# Oxidative phosphorylation - Sphingobium sp. JS3065
KEGG pathway spjs00190
Organism: Sphingobium sp. JS3065 (Prokaryotes > Bacteria > Alphaproteobacteria > Sphingobium)
Projected from a reference pathway through KEGG orthologs, so not all of it need apply to this organism.
Only part of this genome's gene assignments is listed here.
Class: Metabolism > Energy metabolism

## Reactions
- Succinate + Quinone => Fumarate + Hydroquinone. Quinone + Succinate <=> Hydroquinone + Fumarate (R02164, EC 1.3.5.1). Catalysed by succinate dehydrogenase flavoprotein subunit: sdhA (NUH86_11530); succinate dehydrogenase cytochrome b subunit: sdhC (NUH86_11540); succinate dehydrogenase membrane anchor subunit: sdhD (NUH86_11535).
- Ubiquinone + NADH + H+ => Ubiquinol + NAD+. Ubiquinone + NADH + H+ + 4 H+ <=> Ubiquinol + NAD+ + 4 H+ (R11945, EC 7.1.1.2). Catalysed by NADH-quinone oxidoreductase subunit E: nuoE (NUH86_03120); NADH-quinone oxidoreductase subunit F: nuoF (NUH86_03125); NADH-quinone oxidoreductase subunit G: nuoG (NUH86_03130); NADH-quinone oxidoreductase subunit H: nuoH (NUH86_03135); NADH-quinone oxidoreductase subunit I: nuoI (NUH86_03140); NADH-quinone oxidoreductase subunit J: NUH86_03145; NADH-quinone oxidoreductase subunit K: nuoK (NUH86_03150); NADH-quinone oxidoreductase subunit L: nuoL (NUH86_03155); NADH-quinone oxidoreductase subunit N: nuoN (NUH86_03165).

## Other genes on the map
- ccoN (NUH86_20860): cytochrome c oxidase cbb3-type subunit I [K00404; EC 7.1.1.9]
- ccoO (NUH86_20855): cytochrome c oxidase cbb3-type subunit II [K00405]
- ccoP (NUH86_20845): cytochrome c oxidase cbb3-type subunit III [K00406]
- petA (NUH86_16580): ubiquinol-cytochrome c reductase iron-sulfur subunit [K00411; EC 7.1.1.8]
- cydX (NUH86_04800): cytochrome bd-I ubiquinol oxidase subunit X [K00424; EC 7.1.1.7]
- cydB (NUH86_04805): cytochrome bd ubiquinol oxidase subunit II [K00426; EC 7.1.1.7]
- cydB (NUH86_13515): cytochrome bd ubiquinol oxidase subunit II [K00426; EC 7.1.1.7]
- ppa (NUH86_14225): inorganic pyrophosphatase [K01507; EC 3.6.1.1]
- NUH86_09800: F0F1 ATP synthase subunit B [K02109]
- NUH86_09805: ATPase [K02109]
- atpA (NUH86_00345): F-type H+/Na+-transporting ATPase subunit alpha [K02111; EC 7.1.2.2, 7.2.2.1]
- atpD (NUH86_00330): F-type H+/Na+-transporting ATPase subunit beta [K02112; EC 7.1.2.2, 7.2.2.1]
- NUH86_00325: ATP synthase F1 subunit epsilon [K02114]
- NUH86_15190: cytochrome c oxidase assembly protein [K02258]
- NUH86_00865: cbb3-type cytochrome c oxidase subunit I [K02274; EC 7.1.1.9]
- coxB (NUH86_15170): cytochrome c oxidase subunit II [K02275; EC 7.1.1.9]
- cyoA (NUH86_03660): cytochrome o ubiquinol oxidase subunit II [K02297; EC 7.1.1.3]
- cyoB (NUH86_03655): cytochrome o ubiquinol oxidase subunit I [K02298; EC 7.1.1.3]
- cyoC (NUH86_03650): cytochrome o ubiquinol oxidase subunit III [K02299]
- cyoD (NUH86_03645): cytochrome o ubiquinol oxidase subunit IV [K02300]

## Modules complete in this genome
- Cytochrome c oxidase, cbb3-type (M00156)
- NADH:quinone oxidoreductase, prokaryotes (M00144)
- Succinate dehydrogenase, prokaryotes (M00149)
- Cytochrome bc1 complex respiratory unit (M00151)
- Cytochrome c oxidase, prokaryotes (M00155)
- Cytochrome o ubiquinol oxidase (M00417)
- F-type ATPase, prokaryotes and chloroplasts (M00157)
